One subsystem of AGORA2 Blautia nov ERR2230099, a genome-scale metabolic model of Blautia nov ERR2230099, version 2.01: 4 reactions and 3 genes.

1. Dimethylallyltranstransferase, EC 2.5.1.1
   Dimethylallyl diphosphate + Isopentenyl diphosphate → Geranyl diphosphate + Diphosphate  (cytosol)
   Genes: ERR2230099.contigs.RAST.CDS.3161 and ERR2230099.contigs.RAST.CDS.3161 and ERR2230099.contigs.RAST.CDS.3161 and ERR2230099.contigs.RAST.CDS.3161

2. Geranyltranstransferase, EC 2.5.1.10
   Geranyl diphosphate + Isopentenyl diphosphate → Farnesyl diphosphate + Diphosphate  (cytosol)
   Genes: ERR2230099.contigs.RAST.CDS.3161 and ERR2230099.contigs.RAST.CDS.3161 and ERR2230099.contigs.RAST.CDS.3161 and ERR2230099.contigs.RAST.CDS.3161

3. Farnesyltranstransferase, EC 2.5.1.29
   Farnesyl diphosphate + Isopentenyl diphosphate → 2-trans,6-trans,10-trans-geranylgeranyl diphosphate(3-) + Diphosphate  (cytosol)
   Genes: ERR2230099.contigs.RAST.CDS.3161 or ERR2230099.contigs.RAST.CDS.3161 or ERR2230099.contigs.RAST.CDS.2991

4. Farnesyltranstransferase (Trans, Trans, Cis-Geranylgeranyl Diphosphate-Generating), EC 2.5.1.-
   Farnesyl diphosphate + Isopentenyl diphosphate → Diphosphate + trans,trans,cis-Geranylgeranyl diphosphate  (cytosol)
   Genes: ERR2230099.contigs.RAST.CDS.2283

Subsystem: Cholesterol metabolism